Folate biosynthesis in Saccharomyces cerevisiae S288C
Subsystem of The Consensus Genome-Scale Metabolic Model of Yeast (hongzhonglu/digital_cell_course), a genome-scale metabolic model of Saccharomyces cerevisiae S288C. It holds 10 reactions and 8 genes.

1. 4-amino-4-deoxychorismate synthase, EC 2.6.1.85
   chorismate + L-glutamine → 4-amino-4-deoxychorismate + L-glutamate  (cytoplasm)
   Genes: ABZ1

2. 4-aminobenzoate synthase, EC 4.1.3.38
   4-amino-4-deoxychorismate → 4-aminobenzoate + H+ + pyruvate  (cytoplasm)
   Genes: ABZ2

3. dihydrofolate synthase, EC 6.3.2.12
   7,8-dihydropteroate + ATP + L-glutamate → ADP + dihydrofolic acid + H+ + phosphate  (cytoplasm)
   Genes: FOL3
   Evidence: PMID 11731153
   Note: MetaNetX ID curated (PR #220)

4. dihydrofolate reductase, EC 1.5.1.3
   dihydrofolic acid + H+ + NADPH → NADP(+) + THF  (cytoplasm)
   Genes: DFR1

5. dihydroneopterin aldolase, EC 2.5.1.15, 2.7.6.3, 4.1.2.25
   7,8-dihydroneopterin → 2-amino-6-(hydroxymethyl)-7,8-dihydropteridin-4-ol + glycolaldehyde  (mitochondrion)
   Genes: FOL1

6. dihydropteroate synthase, EC 2.5.1.15, 2.7.6.3, 4.1.2.25
   2-amino-6-(hydroxymethyl)-7,8-dihydropteridin-4-ol + 4-aminobenzoate → 7,8-dihydropteroate + H2O  (mitochondrion)
   Genes: FOL1
   Note: MetaNetX ID curated (PR #220)

7. GTP cyclohydrolase I, EC 3.5.4.16
   GTP + H2O → 7,8-dihydroneopterin 3'-triphosphate + formate + H+  (cytoplasm)
   Genes: FOL2

8. alkaline phosphatase (dihydroneopterin), EC 3.1.3.1, 3.1.3.54, 3.1.7.6
   7,8-dihydroneopterin 3'-triphosphate + 3 H2O → 7,8-dihydroneopterin + 2 H+ + 3 phosphate  (cytoplasm)
   Genes: PHO8
   Note: MetaNetX ID curated (PR #220)

9. dihydroneopterin triphosphate pyrophosphatase
   7,8-dihydroneopterin 3'-triphosphate + H2O → 7,8-dihydroneopterin 3'-phosphate + diphosphate + H+  (cytoplasm)

10. dihydroneopterin monophosphate dephosphorylase, EC 3.6.-.-
   7,8-dihydroneopterin 3'-phosphate + H2O → 7,8-dihydroneopterin + phosphate  (cytoplasm)
   Genes: GET3
   Note: MetaNetX ID curated (PR #220)